GCF_022693475.1 (pascalaldo/bigg_models_data): Nucleotides
Organism: an organism or community that the file does not name
3 reactions and 2 genes.
The model file names no subsystems; reactions are grouped by the subsystem or pathway that their identifiers have in BiGG, VMH, KEGG or MetaCyc, so a group may be only a fragment of its pathway.

- DAMP + DATP <-> 2 DADP in the cytosol. Adenylate kinase (d form), encoded by CLOINNGCF_022693475_12345. MetaNetX MNXR95454.
- ADPglucose + H2O -> AMP + D-Glucose 1-phosphate + 2 H+ in the cytosol. ADPglucose diphosphatase (EC 3.6.1.13, 3.6.1.21, 3.6.1.9), no gene assigned. KEGG R00951; MetaNetX MNXR95478.
- ATP + DIDP; 2'-deoxyinosine-5'-diphosphate(3-) <-> ADP + DITP(4-) in the cytosol. Nucleoside-diphosphate kinase (ATP dIDP) (EC 2.7.4.6), encoded by CLOINNGCF_022693475_19865. Rhea 30939, 30940; KEGG R03530; MetaNetX MNXR101934.